Exchange and demand reactions in Lactiplantibacillus plantarum
Subsystem of Lactobacillus plantarum strain TMW 1.708 (Tjmoutinho/Lactobacillus), a genome-scale metabolic model of Lactiplantibacillus plantarum. It holds 101 reactions.

Boundary reactions, extracellular, both ways: H+; L-methionine R-oxide; Pb; Glycine; L-alanylglycine; ala-L-Thr-L; ala-L-glu-L; Salicin; Cd2+; GLUM; D-Fructose; Glycerol-3-phosphate; H2O; L-Glutamate; Na+; Cu2+; L-Arabinose; D-Mannitol; Cys-Gly; GLCN; NH3; Fe2+; Maltose; Glycerol; Gly-Met; Phosphate; L-Methionine; Choline sulfate; Zn2+; Choline; ala-L-asp-L; Sucrose; Dulcose; Gly-Phe; D-Serine; L-Serine; Xylose; Ferrichrome; D-Methionine; N-Acetyl-D-glucosamine; Butyro-betaine; Gly-Cys; Ursin; XAN; Gly-Gln; Allantoin; Riboflavin; Sorbitol; D-Alanine; Galactose; L-Malate; 2-Oxoglutarate; Cytosine; Mg; D-Mannose; Thiamin; L-Lactate; L-Lysine; BET; Gly-Tyr; fe3; Mn2+; Co2+; ARSENOBETAINE; L-Methionine S-oxide; Hg2+; Ala-Leu; gly-asp-L; D-Glucose; TRHL; D-Ribose; HYXN; crotonobetaine; gly-pro-L; Gly-Leu; BIOT; O2; gly-glu-L; Ala-Gln; Uracil; L-Glutamine; met-L-ala-L; gly-asn-L; K+; Ala-His; CELB; CO2; Heme; L-Isoleucine; Ca2+; L-Valine; Sulfate; Lanosterol; Cl-; PAN; Nicotinamide ribonucleotide; Spermidine; Folate; ocdca; Menaquinone 7.
Boundary reactions, cytosol, both ways: Biomass.